Pathway: Biosynthesis of secondary metabolites - Drosophila navojoa (part 2 of 2)
KEGG pathway dnv01110
Organism: Drosophila navojoa (Eukaryotes > Animals > Insects > Diptera)
Derived from the reference map by orthology, which does not show that the pathway is active here.

[Further reactions]
- Links Triacylglycerol and 1,2-Diacyl-sn-glycerol. Triacylglycerol + CoA <=> 1,2-Diacyl-sn-glycerol + Acyl-CoA (R02251, EC 2.3.1.20). Catalysed by diacylglycerol O-acyltransferase 1: mdy (115562354).
- Phosphatidylcholine <=> (9Z,12Z,15Z)-Octadecatrienoic acid. Phosphatidylcholine + H2O <=> 1-Acyl-sn-glycero-3-phosphocholine + (9Z,12Z,15Z)-Octadecatrienoic acid (R07859, EC 3.1.1.4). Catalysed by secretory phospholipase A2: sPLA2 (108654591), 108654592, GIIIspla2 (108655546), 108658558, 108659365, GXIVsPLA2 (115563741); calcium-independent phospholipase A2: iPLA2-VIA (108651333).
- Phosphatidylethanolamine <=> 1,2-Diacyl-sn-glycerol. Phosphatidylethanolamine + H2O <=> 1,2-Diacyl-sn-glycerol + Ethanolamine phosphate (R02052, EC 3.1.4.62). Catalysed by ceramide phosphoethanolamine synthase / phosphatidylethanolamine phospholipase C: SMSr (108651502).
- Phosphatidylethanolamine <=> 1,2-Diacyl-sn-glycerol. CDP-ethanolamine + 1,2-Diacyl-sn-glycerol <=> CMP + Phosphatidylethanolamine (R02057, EC 2.7.8.1). Catalysed by ethanolaminephosphotransferase: 108649492, 115563531; choline/ethanolamine phosphotransferase: bbc (108653836).
- ADP <=> ATP. ATP + NDP <=> ADP + Nucleoside triphosphate (R00331, EC 2.7.4.6). Catalysed by nucleoside-diphosphate kinase: nmdyn-D7 (108654789), awd (108655947), nmdyn-D6 (108658715), 108659893.
- L-Ornithine <=> L-Glutamate 5-semialdehyde. L-Ornithine + 2-Oxoglutarate <=> L-Glutamate 5-semialdehyde + L-Glutamate (R00667, EC 2.6.1.13). Catalysed by ornithine--oxo-acid transaminase: Oat (108650998).
- L-Glutamate 5-semialdehyde <=> L-Glutamyl 5-phosphate. L-Glutamate 5-semialdehyde + Orthophosphate + NADP+ <=> L-Glutamyl 5-phosphate + NADPH + H+ (R03313, EC 1.2.1.41). Catalysed by delta-1-pyrroline-5-carboxylate synthetase: P5CS.
- L-Ornithine <=> Putrescine. L-Ornithine <=> Putrescine + CO2 (R00670, EC 4.1.1.17). Catalysed by ornithine decarboxylase: 108655005.
- S-Adenosylmethioninamine + Putrescine <=> Spermidine. S-Adenosylmethioninamine + Putrescine <=> 5'-Methylthioadenosine + Spermidine (R01920, EC 2.5.1.16). Catalysed by spermidine synthase: SpdS (108659717).
- sn-Glycerol 3-phosphate <=> Glycerone phosphate. sn-Glycerol 3-phosphate + NAD+ <=> Glycerone phosphate + NADH + H+ (R00842, EC 1.1.1.8). Catalysed by glycerol-3-phosphate dehydrogenase (NAD+): Gpdh2 (108652995), Gpdh1 (108658640).
- sn-Glycerol 3-phosphate <=> Glycerone phosphate. sn-Glycerol 3-phosphate + FAD <=> Glycerone phosphate + FADH2 (R00848, EC 1.1.5.3). Catalysed by glycerol-3-phosphate dehydrogenase: Gpo3 (108649413), Gpo1 (108653013), Gpo2 (108654003).
- sn-Glycerol 3-phosphate <=> 1-Acyl-sn-glycerol 3-phosphate. sn-Glycerol 3-phosphate + Acyl-CoA <=> 1-Acyl-sn-glycerol 3-phosphate + CoA (R00851, EC 2.3.1.15). Catalysed by glycerol-3-phosphate O-acyltransferase 1/2: mino (108659464); glycerol-3-phosphate O-acyltransferase 3/4: Gpat4 (115564823).
- D-Ribulose 5-phosphate <=> D-Xylulose 5-phosphate (R01529, EC 5.1.3.1). Catalysed by ribulose-phosphate 3-epimerase: Rpe (108653094).
- 4-Hydroxy-3-polyprenylbenzoate <=> 3,4-Dihydroxy-5-polyprenylbenzoate. 4-Hydroxy-3-polyprenylbenzoate + 2 Reduced [2Fe-2S] ferredoxin + Oxygen + 2 H+ <=> 3,4-Dihydroxy-5-polyprenylbenzoate + 2 Oxidized [2Fe-2S] ferredoxin + H2O (R08770, EC 1.14.15.45). Catalysed by 4-hydroxy-3-polyprenylbenzoate 5-hydroxylase / 2-methoxy-6-polyprenylphenol 4-hydroxylase: Coq6 (108649630).
- 3,4-Dihydroxy-5-polyprenylbenzoate <=> 3-Methoxy-4-hydroxy-5-polyprenylbenzoate. 3,4-Dihydroxy-5-polyprenylbenzoate + S-Adenosyl-L-methionine <=> 3-Methoxy-4-hydroxy-5-polyprenylbenzoate + S-Adenosyl-L-homocysteine (R08771, EC 2.1.1.114). Catalysed by polyprenyldihydroxybenzoate methyltransferase / 3-demethylubiquinol 3-O-methyltransferase: Coq3 (108658473).
- 3-Methoxy-4-hydroxy-5-polyprenylbenzoate <=> 2-Polyprenyl-6-methoxyphenol. 3-Methoxy-4-hydroxy-5-polyprenylbenzoate <=> 2-Polyprenyl-6-methoxyphenol + CO2 (R08772, EC 4.1.1.130). Catalysed by 4-hydroxy-3-methoxy-5-polyprenylbenzoate decarboxylase: Coq4 (108651597).
- 2-Polyprenyl-6-methoxyphenol <=> 2-Polyprenyl-6-methoxy-1,4-benzoquinone. 2-Polyprenyl-6-methoxyphenol + Oxygen <=> 2-Polyprenyl-6-methoxy-1,4-benzoquinone + H2O (R08773, EC 1.14.13.-). Catalysed by 4-hydroxy-3-polyprenylbenzoate 5-hydroxylase / 2-methoxy-6-polyprenylphenol 4-hydroxylase: Coq6.
- 2-Polyprenyl-6-methoxy-1,4-benzoquinone <=> 2-Polyprenyl-3-methyl-6-methoxy-1,4-benzoquinone. 2-Polyprenyl-6-methoxy-1,4-benzoquinone + S-Adenosyl-L-methionine <=> 2-Polyprenyl-3-methyl-6-methoxy-1,4-benzoquinone + S-Adenosyl-L-homocysteine (R08774). Catalysed by 2-methoxy-6-polyprenyl-1,4-benzoquinol methylase: Coq5.
- 2-Polyprenyl-3-methyl-6-methoxy-1,4-benzoquinone <=> 2-Polyprenyl-3-methyl-5-hydroxy-6-methoxy-1,4-benzoquinone. 2-Polyprenyl-3-methyl-6-methoxy-1,4-benzoquinone + Reduced acceptor + Oxygen <=> 2-Polyprenyl-3-methyl-5-hydroxy-6-methoxy-1,4-benzoquinone + Acceptor + H2O (R08775, EC 1.14.13.-). Catalysed by 3-demethoxyubiquinol 3-hydroxylase: Coq7.
- 2-Polyprenyl-3-methyl-5-hydroxy-6-methoxy-1,4-benzoquinone <=> Ubiquinone. 2-Polyprenyl-3-methyl-5-hydroxy-6-methoxy-1,4-benzoquinone + S-Adenosyl-L-methionine <=> Ubiquinone + S-Adenosyl-L-homocysteine (R08781, EC 2.1.1.64). Catalysed by polyprenyldihydroxybenzoate methyltransferase / 3-demethylubiquinol 3-O-methyltransferase: Coq3.
- 2-Polyprenyl-3-methyl-6-methoxy-1,4-benzoquinone <=> 2-Polyprenyl-3-methyl-5-hydroxy-6-methoxy-1,4-benzoquinone. 2-Polyprenyl-3-methyl-6-methoxy-1,4-benzoquinone + NADH + Oxygen <=> 2-Polyprenyl-3-methyl-5-hydroxy-6-methoxy-1,4-benzoquinone + NAD+ + H2O (R13408, EC 1.14.13.253). Catalysed by 3-demethoxyubiquinone 3-hydroxylase (NADH): Coq7.
- D-Fructose 6-phosphate <=> D-Fructose 1,6-bisphosphate. ATP + D-Fructose 6-phosphate <=> ADP + D-Fructose 1,6-bisphosphate (R00756, EC 2.7.1.11). Catalysed by 6-phosphofructokinase 1: Pfk (108654002).
- D-Fructose 1,6-bisphosphate <=> Glycerone phosphate + D-Glyceraldehyde 3-phosphate (R01068, EC 4.1.2.13). Catalysed by fructose-bisphosphate aldolase, class I: Ald2 (108649143), 108660084.
- D-Glyceraldehyde 3-phosphate <=> Glycerone phosphate (R01015, EC 5.3.1.1). Catalysed by triosephosphate isomerase (TIM): Tpi (108659065).
- D-Glyceraldehyde 3-phosphate <=> 3-Phospho-D-glyceroyl phosphate. D-Glyceraldehyde 3-phosphate + Orthophosphate + NAD+ <=> 3-Phospho-D-glyceroyl phosphate + NADH + H+ (R01061, EC 1.2.1.12). Catalysed by glyceraldehyde 3-phosphate dehydrogenase (phosphorylating): 108652816, 108655076.
- D-Glyceraldehyde 3-phosphate + D-Fructose 6-phosphate <=> D-Erythrose 4-phosphate + D-Xylulose 5-phosphate. D-Fructose 6-phosphate + D-Glyceraldehyde 3-phosphate <=> D-Erythrose 4-phosphate + D-Xylulose 5-phosphate (R01067, EC 2.2.1.1). Catalysed by transketolase: 108659010.
- D-Glyceraldehyde 3-phosphate + Sedoheptulose 7-phosphate <=> D-Xylulose 5-phosphate + D-Ribose 5-phosphate. Sedoheptulose 7-phosphate + D-Glyceraldehyde 3-phosphate <=> D-Ribose 5-phosphate + D-Xylulose 5-phosphate (R01641, EC 2.2.1.1). Catalysed by transketolase: 108659010.
- D-Ribose 5-phosphate <=> 5-Phospho-alpha-D-ribose 1-diphosphate. ATP + D-Ribose 5-phosphate <=> AMP + 5-Phospho-alpha-D-ribose 1-diphosphate (R01049, EC 2.7.6.1). Catalysed by ribose-phosphate pyrophosphokinase: Prps (108650497).
- D-Ribose 5-phosphate <=> D-Ribulose 5-phosphate (R01056, EC 5.3.1.6). Catalysed by ribose 5-phosphate isomerase A: Rpi (108655134).
- D-Glyceraldehyde 3-phosphate + Sedoheptulose 7-phosphate <=> D-Erythrose 4-phosphate + D-Fructose 6-phosphate. Sedoheptulose 7-phosphate + D-Glyceraldehyde 3-phosphate <=> D-Erythrose 4-phosphate + D-Fructose 6-phosphate (R08575, EC 2.2.1.2). Catalysed by transaldolase: Taldo (108652951), 108659687.
- D-Fructose 6-phosphate <=> D-Fructose 1,6-bisphosphate. D-Fructose 1,6-bisphosphate + H2O <=> D-Fructose 6-phosphate + Orthophosphate (R00762, EC 3.1.3.11). Catalysed by fructose-1,6-bisphosphatase I: fbp (108649613).
- 2-Oxoadipate <=> Glutaryl-CoA. 2-Oxoadipate + CoA + NAD+ <=> Glutaryl-CoA + CO2 + NADH + H+ (R01933, EC 1.2.1.-). Catalysed by dihydrolipoyl dehydrogenase: 108652157; 2-oxoglutarate dehydrogenase E2 component (dihydrolipoamide succinyltransferase): 108660266, 108660267; 2-oxoadipate dehydrogenase E1 component: 108660392.
- Glutaryl-CoA <=> Crotonoyl-CoA. Glutaryl-CoA + Electron-transferring flavoprotein <=> Crotonoyl-CoA + Reduced electron-transferring flavoprotein + CO2 (R02488, EC 1.3.8.6). Catalysed by glutaryl-CoA dehydrogenase: 115563311.
- L-2-Aminoadipate 6-semialdehyde <=> N6-(L-1,3-Dicarboxypropyl)-L-lysine. N6-(L-1,3-Dicarboxypropyl)-L-lysine + NAD+ + H2O <=> L-Glutamate + L-2-Aminoadipate 6-semialdehyde + NADH + H+ (R02313, EC 1.5.1.9). Catalysed by alpha-aminoadipic semialdehyde synthase: LKRSDH (115562596).
- N6-(L-1,3-Dicarboxypropyl)-L-lysine <=> L-Lysine. N6-(L-1,3-Dicarboxypropyl)-L-lysine + NADP+ + H2O <=> L-Lysine + 2-Oxoglutarate + NADPH + H+ (R00716, EC 1.5.1.8). Catalysed by alpha-aminoadipic semialdehyde synthase: LKRSDH.
- L-2-Aminoadipate <=> L-2-Aminoadipate 6-semialdehyde. L-2-Aminoadipate 6-semialdehyde + NAD+ + H2O <=> L-2-Aminoadipate + NADH + H+ (R03102, EC 1.2.1.31). Catalysed by aldehyde dehydrogenase family 7 member A1: Aldh7A1.
- L-2-Aminoadipate <=> L-2-Aminoadipate 6-semialdehyde. L-2-Aminoadipate 6-semialdehyde + NADP+ + H2O <=> L-2-Aminoadipate + NADPH + H+ (R03103, EC 1.2.1.31). Catalysed by aldehyde dehydrogenase family 7 member A1: Aldh7A1.
- Cephalosporin C <=> (7R)-7-(5-Carboxy-5-oxopentanoyl)aminocephalosporinate. Cephalosporin C + H2O + Oxygen <=> (7R)-7-(5-Carboxy-5-oxopentanoyl)aminocephalosporinate + Ammonia + Hydrogen peroxide (R07400, EC 1.4.3.3). Catalysed by D-amino-acid oxidase: Daao2 (108649751).
- S-Adenosyl-L-methionine <=> S-Adenosylmethioninamine. S-Adenosyl-L-methionine + H+ <=> S-Adenosylmethioninamine + CO2 (R00178, EC 4.1.1.50). Catalysed by S-adenosylmethionine decarboxylase: SamDC (115565132).
- L-Arginine <=> Urea + L-Ornithine. L-Arginine + H2O <=> L-Ornithine + Urea (R00551, EC 3.5.3.1). Catalysed by arginase: arg (108656332).
- L-Arginine <=> L-Citrulline. 2 L-Arginine + 4 Oxygen + 3 NADPH + 3 H+ <=> 2 Nitric oxide + 2 L-Citrulline + 3 NADP+ + 4 H2O (R00557, EC 1.14.13.39). Catalysed by nitric-oxide synthase, brain: Nos (108658145).
- Isocitrate <=> 2-Oxoglutarate. Isocitrate + NAD+ <=> 2-Oxoglutarate + CO2 + NADH + H+ (R00709, EC 1.1.1.41). Catalysed by isocitrate dehydrogenase (NAD+): 108650416, 108652037, 108652993, 108655259, Idh3b (108659502), Idh3g (108659549), Idh3a (115564420).
- Isocitrate <=> Oxalosuccinate. Isocitrate + NADP+ <=> Oxalosuccinate + NADPH + H+ (R01899, EC 1.1.1.42). Catalysed by isocitrate dehydrogenase: Idh (108652226).
- Oxalosuccinate <=> 2-Oxoglutarate. Oxalosuccinate <=> 2-Oxoglutarate + CO2 (R00268, EC 1.1.1.42). Catalysed by isocitrate dehydrogenase: Idh.
- (S)-Malate <=> Fumarate. (S)-Malate <=> Fumarate + H2O (R01082, EC 4.2.1.2). Catalysed by fumarate hydratase, class II: 108651555, 108651556, Fum1 (108656948), 108656959.
- D-Glucose 1-phosphate <=> alpha-D-Glucose 6-phosphate (R00959, EC 5.4.2.2). Catalysed by phosphoglucomutase: Pgm1 (108650559), 108655069; phosphoglucomutase / phosphopentomutase: Pgm2b (108652990).
- alpha-D-Glucose 6-phosphate <=> beta-D-Glucose 6-phosphate (R02739, EC 5.1.3.15, 5.3.1.9). Catalysed by glucose-6-phosphate 1-epimerase: 115563920; glucose-6-phosphate isomerase: Pgi (108653396).
- beta-D-Glucose 6-phosphate <=> D-Glucono-1,5-lactone 6-phosphate. beta-D-Glucose 6-phosphate + NADP+ <=> D-Glucono-1,5-lactone 6-phosphate + NADPH + H+ (R02736, EC 1.1.1.363, 1.1.1.49). Catalysed by glucose-6-phosphate 1-dehydrogenase: 108650531, Zw (115564292).
- D-Glucono-1,5-lactone 6-phosphate <=> 6-Phospho-D-gluconate. D-Glucono-1,5-lactone 6-phosphate + H2O <=> 6-Phospho-D-gluconate (R02035, EC 3.1.1.31). Catalysed by 6-phosphogluconolactonase: Pgls (108655955).
- 6-Phospho-D-gluconate <=> D-Ribulose 5-phosphate. 6-Phospho-D-gluconate + NADP+ <=> D-Ribulose 5-phosphate + CO2 + NADPH + H+ (R01528, EC 1.1.1.44). Catalysed by 6-phosphogluconate dehydrogenase: Pgd (108657447).
- 6-Phospho-D-gluconate <=> D-Ribulose 5-phosphate. 6-Phospho-D-gluconate + NAD+ <=> D-Ribulose 5-phosphate + CO2 + NADH + H+ (R10221, EC 1.1.1.343). Catalysed by 6-phosphogluconate dehydrogenase: Pgd.
- beta-D-Glucose 6-phosphate <=> D-Glucono-1,5-lactone 6-phosphate. beta-D-Glucose 6-phosphate + NAD+ <=> D-Glucono-1,5-lactone 6-phosphate + NADH + H+ (R10907, EC 1.1.1.363). Catalysed by glucose-6-phosphate 1-dehydrogenase: 108650531, Zw.
- alpha-D-Glucose 6-phosphate <=> beta-D-Fructose 6-phosphate (R02740, EC 5.3.1.9). Catalysed by glucose-6-phosphate isomerase: Pgi.
- alpha-D-Glucose 6-phosphate <=> D-Fructose 6-phosphate (R13199, EC 5.3.1.9). Catalysed by glucose-6-phosphate isomerase: Pgi.
- D-Glucose 1-phosphate <=> D-Glucose 6-phosphate (R08639, EC 5.4.2.2). Catalysed by phosphoglucomutase: Pgm1, 108655069.
- D-Glucose 6-phosphate <=> D-Glucose. ATP + D-Glucose <=> ADP + D-Glucose 6-phosphate (R00299, EC 2.7.1.1). Catalysed by hexokinase: Hex-C (108655023), 108659912, 108659914, 108659915, 108659921, Hex-A (115564341), 115565483.
- D-Glucose <=> D-Glucono-1,5-lactone. D-Glucose + Quinone <=> D-Glucono-1,5-lactone + Hydroquinone (R00305, EC 1.1.5.9). Catalysed by glucose 1-dehydrogenase (FAD, quinone): 108656497, Gld (108659449).
- D-Glucose 6-phosphate <=> D-Glucose. D-Glucose 6-phosphate + H2O <=> D-Glucose + Orthophosphate (R00303, EC 3.1.3.9). Catalysed by glucose-6-phosphatase: G6P (108658854).
- D-Glucose 6-phosphate <=> D-Fructose 6-phosphate (R00771, EC 5.3.1.9). Catalysed by glucose-6-phosphate isomerase: Pgi.
- D-Glucose 6-phosphate <=> 1D-myo-Inositol 3-phosphate (R07324, EC 5.5.1.4). Catalysed by myo-inositol-1-phosphate synthase: Inos (108654584).
- 1D-myo-Inositol 3-phosphate <=> myo-Inositol. 1D-myo-Inositol 3-phosphate + H2O <=> myo-Inositol + Orthophosphate (R01187, EC 3.1.3.25). Catalysed by myo-inositol-1(or 4)-monophosphatase: 108651895, 115561823, 115563459, 115563461, 115563736, 115563737, 115563738.
- Starch <=> D-Glucose 1-phosphate. Starch + Orthophosphate <=> Amylose + D-Glucose 1-phosphate (R02111, EC 2.4.1.1). Catalysed by glycogen phosphorylase: Glyp (115563160); glycogen debranching enzyme: 108654556.
- Starch <=> Maltose + Dextrin. Starch <=> Dextrin + Maltose (R02112, EC 3.2.1.1). Catalysed by alpha-amylase: Amyrel (108653648), 108655086.
- Maltodextrin <=> Maltose. Maltodextrin + H2O <=> Maltose (R11262, EC 3.2.1.1). Catalysed by alpha-amylase: Amyrel, 108655086.
- alpha,alpha-Trehalose <=> D-Glucose. alpha,alpha-Trehalose + H2O <=> 2 D-Glucose (R00010, EC 3.2.1.28). Catalysed by alpha,alpha-trehalase: 108652774, Treh (108654301).
- Succinate <=> Succinyl-CoA. GTP + Succinate + CoA <=> GDP + Orthophosphate + Succinyl-CoA (R00432, EC 6.2.1.4). Catalysed by succinyl-CoA synthetase alpha subunit: Scsalpha1 (108652030), Scsalpha2 (108657386); succinyl-CoA synthetase beta subunit: ScsbetaG (108651515), ScsbetaA (108660182).
- Succinate <=> Succinyl-CoA. ITP + Succinate + CoA <=> IDP + Orthophosphate + Succinyl-CoA (R00727, EC 6.2.1.4). Catalysed by succinyl-CoA synthetase alpha subunit: Scsalpha1, Scsalpha2; succinyl-CoA synthetase beta subunit: ScsbetaG, ScsbetaA.
- Succinate <=> Fumarate. Quinone + Succinate <=> Hydroquinone + Fumarate (R02164, EC 1.3.5.1). Catalysed by succinate dehydrogenase (ubiquinone) flavoprotein subunit: SdhA (108653573); succinate dehydrogenase (ubiquinone) iron-sulfur subunit: SdhB (108653809), SdhBL (115565571); succinate dehydrogenase (ubiquinone) cytochrome b560 subunit: SdhCL (108651917), SdhC (108659917); succinate dehydrogenase (ubiquinone) membrane anchor subunit: SdhD (108658967).
- L-Threonine <=> Glycine. L-Threonine <=> Glycine + Acetaldehyde (R00751, EC 4.1.2.48). Catalysed by threonine aldolase: 108659853.
- L-Threonine <=> 2-Oxobutanoate. L-Threonine <=> 2-Oxobutanoate + Ammonia (R00996, EC 4.3.1.19). Catalysed by threonine dehydratase: Srr.
- Fe-coproporphyrin III <=> Coproporphyrin III. Fe-coproporphyrin III + 2 H+ <=> Coproporphyrin III + Fe2+ (R11329, EC 4.99.1.9). Catalysed by protoporphyrin/coproporphyrin ferrochelatase: FeCH.
- Aminofructose 6-phosphate <=> Iminoerythrose 4-phosphate. Aminofructose 6-phosphate + D-Ribose 5-phosphate <=> Iminoerythrose 4-phosphate + Sedoheptulose 7-phosphate (R06590, EC 2.2.1.1). Catalysed by transketolase: 108659010.
- AMP <=> ADP. ATP + AMP <=> 2 ADP (R00127, EC 2.7.4.3). Catalysed by adenylate kinase: Ak1 (108650774), 108650778, Ak2 (115564427); adenylate kinase: Ak6 (108653465).
- AMP <=> IMP. AMP + H2O <=> IMP + Ammonia (R00181, EC 3.5.4.6). Catalysed by AMP deaminase: AMPdeam (108656936).
- IMP <=> 1-(5'-Phosphoribosyl)-5-formamido-4-imidazolecarboxamide. IMP + H2O <=> 1-(5'-Phosphoribosyl)-5-formamido-4-imidazolecarboxamide (R01127, EC 3.5.4.10). Catalysed by phosphoribosylaminoimidazolecarboxamide formyltransferase / IMP cyclohydrolase: 108659540.
- IMP <=> Xanthosine 5'-phosphate. IMP + NAD+ + H2O <=> Xanthosine 5'-phosphate + NADH + H+ (R01130, EC 1.1.1.205). Catalysed by IMP dehydrogenase: ras (115565348).
- Xanthosine 5'-phosphate <=> Xanthosine. Xanthosine 5'-phosphate + H2O <=> Xanthosine + Orthophosphate (R02719, EC 3.1.3.5). Catalysed by 5'-nucleotidase: 108653368, Nt5b (108658818); 5'-nucleotidase: 108652856, 108653063, 108654630, 108654637.
- Xanthosine <=> Xanthine. Xanthosine + Orthophosphate <=> Xanthine + alpha-D-Ribose 1-phosphate (R02297, EC 2.4.2.1). Catalysed by purine-nucleoside phosphorylase: 108650728, 108654998.
- AMP <=> ADP. Nucleoside triphosphate + AMP <=> NDP + ADP (R00333, EC 2.7.4.10). Catalysed by nucleoside-triphosphate--adenylate kinase: Ak3 (108659408).
- L-Asparagine <=> L-Aspartate. L-Asparagine + H2O <=> L-Aspartate + Ammonia (R00485, EC 3.5.1.1). Catalysed by L-asparaginase / beta-aspartyl-peptidase: 108656137, 115563066.
- Sulfate <=> Adenylyl sulfate. ATP + Sulfate <=> Diphosphate + Adenylyl sulfate (R00529, EC 2.7.7.4). Catalysed by 3'-phosphoadenosine 5'-phosphosulfate synthase: Papss (108651480).
- L-Asparagine <=> L-Aspartate. ATP + L-Aspartate + L-Glutamine + H2O <=> AMP + Diphosphate + L-Asparagine + L-Glutamate (R00578, EC 6.3.5.4). Catalysed by asparagine synthase (glutamine-hydrolysing): 108650162, 115563450.
- N-Acetylornithine <=> L-Ornithine. N-Acetylornithine + H2O <=> Acetate + L-Ornithine (R00669, EC 3.5.1.14). Catalysed by aminoacylase: 108659996, 108659997, 108659998, 108659999, 115564591.
- (S)-Lactate <=> Pyruvate. (S)-Lactate + NAD+ <=> Pyruvate + NADH + H+ (R00703, EC 1.1.1.27). Catalysed by L-lactate dehydrogenase: Ldh (108652456), 115565776.
- Ethanol <=> Acetaldehyde. Ethanol + NADP+ <=> Acetaldehyde + NADPH + H+ (R00746, EC 1.1.1.2). Catalysed by alcohol dehydrogenase (NADP+): 108659544.
- Ethanol <=> Acetaldehyde. Ethanol + NAD+ <=> Acetaldehyde + NADH + H+ (R00754, EC 1.1.1.1). Catalysed by alcohol dehydrogenase: Adh (115563011), 115563012; S-(hydroxymethyl)glutathione dehydrogenase / alcohol dehydrogenase: Fdh (108650808).
- 5-Phosphoribosylamine <=> 5-Phospho-alpha-D-ribose 1-diphosphate. 5-Phosphoribosylamine + Diphosphate + L-Glutamate <=> L-Glutamine + 5-Phospho-alpha-D-ribose 1-diphosphate + H2O (R01072, EC 2.4.2.14). Catalysed by amidophosphoribosyltransferase: Prat (108648994), Prat2 (108650415).
- L-Leucine <=> 4-Methyl-2-oxopentanoate. L-Leucine + 2-Oxoglutarate <=> 4-Methyl-2-oxopentanoate + L-Glutamate (R01090, EC 2.6.1.42). Catalysed by branched-chain amino acid aminotransferase: Bcat.
- Butanoyl-CoA <=> Crotonoyl-CoA. Butanoyl-CoA + FAD <=> FADH2 + Crotonoyl-CoA (R01175, EC 1.3.3.6, 1.3.8.1, 1.3.8.7). Catalysed by acyl-CoA oxidase: ACOX1, Acox57D-d, Acox57D-p, 108654925, Acox3, 115563758, 115565067; butyryl-CoA dehydrogenase: Arc42 (108657426), 108660118; acyl-CoA dehydrogenase: Mcad (108651121); short-chain 2-methylacyl-CoA dehydrogenase: 108650232.
- alpha-D-Glucose <=> beta-D-Glucose (R01602, EC 5.1.3.3). Catalysed by aldose 1-epimerase: 108651312, 108651558, 108651560, 108656982.
- beta-D-Glucose <=> beta-D-Glucose 6-phosphate. ATP + beta-D-Glucose <=> ADP + beta-D-Glucose 6-phosphate (R01600, EC 2.7.1.1). Catalysed by hexokinase: Hex-C, 108659912, 108659914, 108659915, 108659921, Hex-A, 115565483.
- beta-D-Glucose <=> beta-D-Glucose 6-phosphate. beta-D-Glucose + ADP <=> beta-D-Glucose 6-phosphate + AMP (R09086, EC 2.7.1.147). Catalysed by ADP-dependent glucokinase: 108651233.
- alpha-D-Glucose <=> alpha-D-Glucose 6-phosphate. ATP + alpha-D-Glucose <=> ADP + alpha-D-Glucose 6-phosphate (R01786, EC 2.7.1.1). Catalysed by hexokinase: Hex-C, 108659912, 108659914, 108659915, 108659921, Hex-A, 115565483.
- 2-Hexaprenyl-3-methyl-5-hydroxy-6-methoxy-1,4-benzoquinone <=> Ubiquinone-6. 2-Hexaprenyl-3-methyl-5-hydroxy-6-methoxy-1,4-benzoquinone + S-Adenosyl-L-methionine <=> Ubiquinone-6 + S-Adenosyl-L-homocysteine (R02175, EC 2.1.1.64). Catalysed by polyprenyldihydroxybenzoate methyltransferase / 3-demethylubiquinol 3-O-methyltransferase: Coq3.
- Bilirubin <=> Bilirubin beta-diglucuronide. 2 UDP-glucuronate + Bilirubin <=> 2 UDP + Bilirubin beta-diglucuronide (R02389, EC 2.4.1.17). Catalysed by glucuronosyltransferase: Ugt303A1 (108649186), 108649200, Ugt49B2 (108649628), Ugt304A1 (108651198), 108652148, Ugt316A1 (108652259), 108653555, Ugt49C1 (108653556), 108653557, Ugt317A1 (108654485), Ugt37D1 (108657700), 108658111, Ugt307A1 (108658559), Ugt35C1 (108659906), Ugt35A1 (108659923), Ugt301D1 (115562382), 115562544, Ugt37E1 (115563156), Ugt37C2 (115563157), Ugt36A1 (115563627), 115564107, Ugt36F1 (115564108), Ugt36D1 (115564110).
- Bilirubin beta-diglucuronide <=> D-Urobilinogen. Bilirubin beta-diglucuronide + 2 H2O + 3 Reduced acceptor <=> D-Urobilinogen + 2 D-Glucuronate + 3 Acceptor (R04979, EC 3.2.1.31). Catalysed by beta-glucuronidase: 108653684, 108653685.
- Bilirubin <=> Biliverdin. Bilirubin + NAD+ <=> Biliverdin + NADH + H+ (R02391, EC 1.3.1.24). Catalysed by biliverdin reductase / flavin reductase: 108659243.
- Bilirubin <=> Biliverdin. Bilirubin + NADP+ <=> Biliverdin + NADPH + H+ (R02393, EC 1.3.1.24). Catalysed by biliverdin reductase / flavin reductase: 108659243.
- Long-chain acyl-CoA <=> Long-chain alcohol. Long-chain acyl-CoA + 2 NADPH + 2 H+ <=> Long-chain alcohol + 2 NADP+ + CoA (R10104, EC 1.2.1.84). Catalysed by alcohol-forming fatty acyl-CoA reductase: 108650176, 108652917, 108653186, 108653644, 108653647, 108653911, 108660231, 115563835, wat (115564375), FarO (115564598), 115565037, 115565174.
- (S)-3-Hydroxybutanoyl-CoA <=> Crotonoyl-CoA. (S)-3-Hydroxybutanoyl-CoA <=> Crotonoyl-CoA + H2O (R03026, EC 4.2.1.17). Catalysed by enoyl-CoA hydratase: Echs1 (108652848); enoyl-CoA hydratase / long-chain 3-hydroxyacyl-CoA dehydrogenase: Mtpalpha (108649592).
- (S)-2-Methylbutanoyl-CoA <=> 2-Methylbut-2-enoyl-CoA. (S)-2-Methylbutanoyl-CoA + Acceptor <=> 2-Methylbut-2-enoyl-CoA + Reduced acceptor (R03172, EC 1.3.8.1, 1.3.8.5, 1.3.8.7). Catalysed by butyryl-CoA dehydrogenase: Arc42, 108660118; acyl-CoA dehydrogenase: Mcad; short-chain 2-methylacyl-CoA dehydrogenase: 108650232.
- Links (S)-2-Methylbutanoyl-CoA and CoA. (S)-2-Methylbutanoyl-CoA + Enzyme N6-(dihydrolipoyl)lysine <=> CoA + [Dihydrolipoyllysine-residue (2-methylpropanoyl)transferase] S-(2-methylbutanoyl)dihydrolipoyllysine (R03174, EC 2.3.1.168). Catalysed by 2-oxoisovalerate dehydrogenase E2 component (dihydrolipoyl transacylase): Dbct (108656865).
- (2E,6E)-Farnesol <=> 2-trans,6-trans-Farnesal. (2E,6E)-Farnesol + NADP+ <=> 2-trans,6-trans-Farnesal + NADPH + H+ (R03264, EC 1.1.1.216). Catalysed by NADP+-dependent farnesol dehydrogenase: 108652792, 108656080, 115563334, 115564232, Antdh (115565192), 115565330.
- 5-Phosphoribosylamine <=> 5'-Phosphoribosylglycinamide. ATP + 5-Phosphoribosylamine + Glycine <=> ADP + Orthophosphate + 5'-Phosphoribosylglycinamide (R04144, EC 6.3.4.13). Catalysed by phosphoribosylamine--glycine ligase / phosphoribosylglycinamide formyltransferase / phosphoribosylformylglycinamidine cyclo-ligase: Gart (115562844).
- 5'-Phosphoribosylglycinamide <=> 5'-Phosphoribosyl-N-formylglycinamide. 10-Formyltetrahydrofolate + 5'-Phosphoribosylglycinamide <=> Tetrahydrofolate + 5'-Phosphoribosyl-N-formylglycinamide (R04325, EC 2.1.2.2). Catalysed by phosphoribosylamine--glycine ligase / phosphoribosylglycinamide formyltransferase / phosphoribosylformylglycinamidine cyclo-ligase: Gart.
- 5'-Phosphoribosyl-N-formylglycinamide <=> 2-(Formamido)-N1-(5'-phosphoribosyl)acetamidine. ATP + 5'-Phosphoribosyl-N-formylglycinamide + L-Glutamine + H2O <=> ADP + Orthophosphate + 2-(Formamido)-N1-(5'-phosphoribosyl)acetamidine + L-Glutamate (R04463, EC 6.3.5.3). Catalysed by phosphoribosylformylglycinamidine synthase: Pfas (115563289).
- 2-(Formamido)-N1-(5'-phosphoribosyl)acetamidine <=> Aminoimidazole ribotide. ATP + 2-(Formamido)-N1-(5'-phosphoribosyl)acetamidine <=> ADP + Orthophosphate + Aminoimidazole ribotide (R04208, EC 6.3.3.1). Catalysed by phosphoribosylamine--glycine ligase / phosphoribosylglycinamide formyltransferase / phosphoribosylformylglycinamidine cyclo-ligase: Gart.
- 1-(5-Phospho-D-ribosyl)-5-amino-4-imidazolecarboxylate <=> Aminoimidazole ribotide. 1-(5-Phospho-D-ribosyl)-5-amino-4-imidazolecarboxylate <=> Aminoimidazole ribotide + CO2 (R04209, EC 4.1.1.21). Catalysed by phosphoribosylaminoimidazole carboxylase / phosphoribosylaminoimidazole-succinocarboxamide synthase: Paics (108656029).
- 1-(5-Phospho-D-ribosyl)-5-amino-4-imidazolecarboxylate <=> 1-(5'-Phosphoribosyl)-5-amino-4-(N-succinocarboxamide)-imidazole. ATP + 1-(5-Phospho-D-ribosyl)-5-amino-4-imidazolecarboxylate + L-Aspartate <=> ADP + Orthophosphate + 1-(5'-Phosphoribosyl)-5-amino-4-(N-succinocarboxamide)-imidazole (R04591, EC 6.3.2.6). Catalysed by phosphoribosylaminoimidazole carboxylase / phosphoribosylaminoimidazole-succinocarboxamide synthase: Paics.
- 1-(5'-Phosphoribosyl)-5-amino-4-(N-succinocarboxamide)-imidazole <=> 1-(5'-Phosphoribosyl)-5-amino-4-imidazolecarboxamide. 1-(5'-Phosphoribosyl)-5-amino-4-(N-succinocarboxamide)-imidazole <=> Fumarate + 1-(5'-Phosphoribosyl)-5-amino-4-imidazolecarboxamide (R04559, EC 4.3.2.2). Catalysed by adenylosuccinate lyase: Adsl (108652347).
- 1-(5'-Phosphoribosyl)-5-amino-4-imidazolecarboxamide <=> 1-(5'-Phosphoribosyl)-5-formamido-4-imidazolecarboxamide. 10-Formyltetrahydrofolate + 1-(5'-Phosphoribosyl)-5-amino-4-imidazolecarboxamide <=> Tetrahydrofolate + 1-(5'-Phosphoribosyl)-5-formamido-4-imidazolecarboxamide (R04560, EC 2.1.2.3). Catalysed by phosphoribosylaminoimidazolecarboxamide formyltransferase / IMP cyclohydrolase: 108659540.
- (2S,3S)-3-Hydroxy-2-methylbutanoyl-CoA <=> 2-Methylacetoacetyl-CoA. (2S,3S)-3-Hydroxy-2-methylbutanoyl-CoA + NAD+ <=> 2-Methylacetoacetyl-CoA + NADH + H+ (R04203, EC 1.1.1.178, 1.1.1.35). Catalysed by 3-hydroxyacyl-CoA dehydrogenase / 3-hydroxy-2-methylbutyryl-CoA dehydrogenase: scu (108657245).
- (2S,3S)-3-Hydroxy-2-methylbutanoyl-CoA <=> 2-Methylbut-2-enoyl-CoA. (2S,3S)-3-Hydroxy-2-methylbutanoyl-CoA <=> 2-Methylbut-2-enoyl-CoA + H2O (R04204, EC 4.2.1.17). Catalysed by enoyl-CoA hydratase: Echs1; enoyl-CoA hydratase / long-chain 3-hydroxyacyl-CoA dehydrogenase: Mtpalpha.
- 1,7-Dimethylxanthine <=> 1,7-Dimethyluric acid. 1,7-Dimethylxanthine + Oxygen + H2O <=> 1,7-Dimethyluric acid + Hydrogen peroxide (R07977, EC 1.17.3.2). Catalysed by xanthine dehydrogenase/oxidase: ry (108657347), 108660187, AOX2 (108660287).
- alpha-D-Glucose <=> alpha-D-Glucose 6-phosphate. alpha-D-Glucose + ADP <=> alpha-D-Glucose 6-phosphate + AMP (R09085, EC 2.7.1.147). Catalysed by ADP-dependent glucokinase: 108651233.
- Very-long-chain (3R)-3-hydroxyacyl-CoA <=> Very-long-chain 3-oxoacyl-CoA. Very-long-chain (3R)-3-hydroxyacyl-CoA + NADP+ <=> Very-long-chain 3-oxoacyl-CoA + NADPH + H+ (R10826, EC 1.1.1.330). Catalysed by 17beta-estradiol 17-dehydrogenase / very-long-chain 3-oxoacyl-CoA reductase: 108649765, spidey (108655805), 115562358.
- Very-long-chain (3R)-3-hydroxyacyl-CoA <=> Very-long-chain trans-2,3-dehydroacyl-CoA. Very-long-chain (3R)-3-hydroxyacyl-CoA <=> Very-long-chain trans-2,3-dehydroacyl-CoA + H2O (R10827, EC 4.2.1.134). Catalysed by very-long-chain (3R)-3-hydroxyacyl-CoA dehydratase: Hacd1 (115562361), Hacd2 (115563940).
- Very-long-chain trans-2,3-dehydroacyl-CoA <=> Very-long-chain acyl-CoA. Very-long-chain acyl-CoA + NADP+ <=> Very-long-chain trans-2,3-dehydroacyl-CoA + NADPH + H+ (R10828, EC 1.3.1.93). Catalysed by very-long-chain enoyl-CoA reductase: Sc2 (108652307).
- UDP-glucose <=> D-Glucose 1-phosphate. UTP + D-Glucose 1-phosphate <=> Diphosphate + UDP-glucose (R00289, EC 2.7.7.9). Catalysed by UTP--glucose-1-phosphate uridylyltransferase: UGP (108651354).
- UDP-glucose <=> Amylose. UDP-glucose + Amylose <=> UDP + Amylose (R00292, EC 2.4.1.11). Catalysed by glycogen synthase: GlyS (108649791); glycogenin: Gyg (108653554).
- D-Fructose <=> D-Fructose 6-phosphate. ATP + D-Fructose <=> ADP + D-Fructose 6-phosphate (R00760, EC 2.7.1.1). Catalysed by hexokinase: Hex-C, 108659912, 108659914, 108659915, 108659921, Hex-A, 115565483.
- Sucrose <=> D-Fructose. Sucrose + H2O <=> D-Fructose + D-Glucose (R00801, EC 3.2.1.20). Catalysed by alpha-glucosidase: Mal-A4 (108652831), Mal-A2 (108657698), Mal-B1 (108658422), 108659342, Mal-B2 (115563377), Mal-A3 (115564277), Mal-A7 (115564281).
- UDP-glucose <=> alpha,alpha'-Trehalose 6-phosphate. UDP-glucose + alpha-D-Glucose 6-phosphate <=> UDP + alpha,alpha'-Trehalose 6-phosphate (R02737, EC 2.4.1.15). Catalysed by trehalose 6-phosphate synthase/phosphatase: Tps1 (115562659).
- alpha,alpha'-Trehalose 6-phosphate <=> alpha,alpha-Trehalose. alpha,alpha'-Trehalose 6-phosphate + H2O <=> alpha,alpha-Trehalose + Orthophosphate (R02778, EC 3.1.3.12). Catalysed by trehalose 6-phosphate phosphatase: 108658701, 115562249; trehalose 6-phosphate synthase/phosphatase: Tps1.
- (S)-3-Methyl-2-oxopentanoic acid + Enzyme N6-(lipoyl)lysine <=> [Dihydrolipoyllysine-residue (2-methylpropanoyl)transferase] S-(2-methylbutanoyl)dihydrolipoyllysine + CO2 (R04225, EC 1.2.4.4). Catalysed by 2-oxoisovalerate dehydrogenase E1 component subunit alpha: BckdhA (108658035); 2-oxoisovalerate dehydrogenase E1 component subunit beta: BckdhB (108658064).
- Enzyme N6-(dihydrolipoyl)lysine + NAD+ <=> Enzyme N6-(lipoyl)lysine + NADH + H+ (R07618, EC 1.8.1.4). Catalysed by dihydrolipoyl dehydrogenase: 108652157.

[Other genes on the map]
- 115564602: putative inositol monophosphatase 3 [K15759; EC 3.1.3.7]

[Modules complete in this genome]
- C10-C20 isoprenoid biosynthesis, non-plant eukaryotes (M00367)
- C5 isoprenoid biosynthesis, mevalonate pathway (M00095)
- Heme biosynthesis, animals and fungi, glycine => heme (M00868)
